A KEGG organism pathway
Organism: Micromonospora sp. B006 (Prokaryotes > Bacteria > Actinomycetota > Micromonospora)
Genes are placed on KEGG's reference pathway by orthology. The organism may not use every step.

Reaction sequence 1:
1) alpha-D-Glucose => alpha-D-Glucose 6-phosphate. ATP + alpha-D-Glucose <=> ADP + alpha-D-Glucose 6-phosphate (R01786, EC 2.7.1.2). Catalysed by glucokinase: MicB006_3545, MicB006_1829, MicB006_5784, MicB006_1363. Alternatively: Polyphosphate + alpha-D-Glucose <=> Polyphosphate + alpha-D-Glucose 6-phosphate (R02189, EC 2.7.1.63). Catalysed by polyphosphate glucokinase: MicB006_4631.
2) alpha-D-Glucose 6-phosphate <=> D-Fructose 6-phosphate (R13199, EC 5.3.1.9). Catalysed by glucose-6-phosphate isomerase: MicB006_2650, MicB006_3320; glucose/mannose-6-phosphate isomerase: MicB006_1040.
3) D-Fructose 6-phosphate => D-Fructose 1,6-bisphosphate. ATP + D-Fructose 6-phosphate <=> ADP + D-Fructose 1,6-bisphosphate (R00756, EC 2.7.1.11). Catalysed by ATP-dependent phosphofructokinase / diphosphate-dependent phosphofructokinase: MicB006_3532.
4) D-Fructose 1,6-bisphosphate <=> Glycerone phosphate + D-Glyceraldehyde 3-phosphate (R01068, EC 4.1.2.13). Catalysed by fructose-bisphosphate aldolase, class II: MicB006_0179.
5) Glycerone phosphate <=> D-Glyceraldehyde 3-phosphate. D-Glyceraldehyde 3-phosphate <=> Glycerone phosphate (R01015, EC 5.3.1.1). Catalysed by triosephosphate isomerase (TIM): MicB006_3326.
6) D-Glyceraldehyde 3-phosphate <=> 3-Phospho-D-glyceroyl phosphate. D-Glyceraldehyde 3-phosphate + Orthophosphate + NAD+ <=> 3-Phospho-D-glyceroyl phosphate + NADH + H+ (R01061, EC 1.2.1.12). Catalysed by glyceraldehyde 3-phosphate dehydrogenase (phosphorylating): MicB006_3328.
7) 3-Phospho-D-glyceroyl phosphate <=> 3-Phospho-D-glycerate. ATP + 3-Phospho-D-glycerate <=> ADP + 3-Phospho-D-glyceroyl phosphate (R01512, EC 2.7.2.3). Catalysed by phosphoglycerate kinase: MicB006_3327.
8) 3-Phospho-D-glycerate <=> 2-Phospho-D-glycerate. 2-Phospho-D-glycerate <=> 3-Phospho-D-glycerate (R01518, EC 5.4.2.11). Catalysed by 2,3-bisphosphoglycerate-dependent phosphoglycerate mutase: MicB006_1725.
9) 2-Phospho-D-glycerate <=> Phosphoenolpyruvate. 2-Phospho-D-glycerate <=> Phosphoenolpyruvate + H2O (R00658, EC 4.2.1.11). Catalysed by enolase 1/2/3: MicB006_0929.
10) Phosphoenolpyruvate => Pyruvate. ATP + Pyruvate <=> ADP + Phosphoenolpyruvate (R00200, EC 2.7.1.40). Catalysed by pyruvate kinase: MicB006_3396.

Reaction sequence 2:
1) Oxaloacetate => Phosphoenolpyruvate. GTP + Oxaloacetate <=> GDP + Phosphoenolpyruvate + CO2 (R00431, EC 4.1.1.32). Catalysed by phosphoenolpyruvate carboxykinase (GTP): MicB006_0892. Alternatively: ITP + Oxaloacetate <=> IDP + Phosphoenolpyruvate + CO2 (R00726, EC 4.1.1.32). Catalysed by phosphoenolpyruvate carboxykinase (GTP): MicB006_0892.
2) Phosphoenolpyruvate <=> 2-Phospho-D-glycerate. Reaction R00658 (MicB006_0929), as in step 9 of reaction sequence 1.
3) 2-Phospho-D-glycerate <=> 3-Phospho-D-glycerate. Reaction R01518 (MicB006_1725), as in step 8 of reaction sequence 1.
4) 3-Phospho-D-glycerate <=> 3-Phospho-D-glyceroyl phosphate. Reaction R01512 (MicB006_3327), as in step 7 of reaction sequence 1.
5) 3-Phospho-D-glyceroyl phosphate <=> D-Glyceraldehyde 3-phosphate. Reaction R01061 (MicB006_3328), as in step 6 of reaction sequence 1.
6) D-Glyceraldehyde 3-phosphate <=> Glycerone phosphate. Reaction R01015 (MicB006_3326), as in step 5 of reaction sequence 1.
7) Glycerone phosphate + D-Glyceraldehyde 3-phosphate <=> D-Fructose 1,6-bisphosphate. Reaction R01068 (MicB006_0179), as in step 4 of reaction sequence 1.
8) D-Fructose 1,6-bisphosphate => D-Fructose 6-phosphate. D-Fructose 1,6-bisphosphate + H2O <=> D-Fructose 6-phosphate + Orthophosphate (R00762, EC 3.1.3.11). Catalysed by fructose-1,6-bisphosphatase II: MicB006_0909.

Reaction sequence 3:
1) Pyruvate + Thiamin diphosphate => 2-(alpha-Hydroxyethyl)thiamine diphosphate. Pyruvate + Thiamin diphosphate <=> 2-(alpha-Hydroxyethyl)thiamine diphosphate + CO2 (R00014, EC 1.2.4.1). Catalysed by pyruvate dehydrogenase E1 component: MicB006_3713, MicB006_1300.
2) 2-(alpha-Hydroxyethyl)thiamine diphosphate + Enzyme N6-(lipoyl)lysine <=> [Dihydrolipoyllysine-residue acetyltransferase] S-acetyldihydrolipoyllysine + Thiamin diphosphate (R03270, EC 1.2.4.1). Catalysed by pyruvate dehydrogenase E1 component: MicB006_3713, MicB006_1300.
3) [Dihydrolipoyllysine-residue acetyltransferase] S-acetyldihydrolipoyllysine <=> Acetyl-CoA + Enzyme N6-(dihydrolipoyl)lysine. Acetyl-CoA + Enzyme N6-(dihydrolipoyl)lysine <=> CoA + [Dihydrolipoyllysine-residue acetyltransferase] S-acetyldihydrolipoyllysine (R02569, EC 2.3.1.12). Catalysed by pyruvate dehydrogenase E2 component (dihydrolipoyllysine-residue acetyltransferase): MicB006_3604.
* Alternative to steps 1-3: Pyruvate => Acetyl-CoA. Pyruvate + CoA + NAD+ <=> Acetyl-CoA + CO2 + NADH + H+ (R00209, EC 1.2.1.104). Catalysed by pyruvate dehydrogenase E1 component: MicB006_3713, MicB006_1300; dihydrolipoyl dehydrogenase: MicB006_3603; pyruvate dehydrogenase E2 component (dihydrolipoyllysine-residue acetyltransferase): MicB006_3604. Alternatively: 2 Reduced ferredoxin + Acetyl-CoA + CO2 + 2 H+ <=> 2 Oxidized ferredoxin + Pyruvate + CoA (R01196, EC 1.2.7.11). Catalysed by 2-oxoglutarate/2-oxoacid ferredoxin oxidoreductase subunit alpha: MicB006_0688; 2-oxoglutarate/2-oxoacid ferredoxin oxidoreductase subunit beta: MicB006_0687.
4) Enzyme N6-(dihydrolipoyl)lysine <=> Enzyme N6-(lipoyl)lysine. Enzyme N6-(dihydrolipoyl)lysine + NAD+ <=> Enzyme N6-(lipoyl)lysine + NADH + H+ (R07618, EC 1.8.1.4). Catalysed by dihydrolipoyl dehydrogenase: MicB006_3603.

Further reactions:
* alpha-D-Glucose <=> beta-D-Glucose (R01602, EC 5.1.3.3). Catalysed by aldose 1-epimerase: MicB006_0533.
* beta-D-Glucose => beta-D-Glucose 6-phosphate. ATP + beta-D-Glucose <=> ADP + beta-D-Glucose 6-phosphate (R01600, EC 2.7.1.2). Catalysed by glucokinase: MicB006_3545, MicB006_1829, MicB006_5784, MicB006_1363.
* beta-D-Glucose => beta-D-Glucose 6-phosphate. Polyphosphate + beta-D-Glucose <=> Polyphosphate + beta-D-Glucose 6-phosphate (R02187, EC 2.7.1.63). Catalysed by polyphosphate glucokinase: MicB006_4631.
* alpha-D-Glucose 6-phosphate <=> beta-D-Glucose 6-phosphate (R02739, EC 5.3.1.9). Catalysed by glucose-6-phosphate isomerase: MicB006_2650, MicB006_3320; glucose/mannose-6-phosphate isomerase: MicB006_1040.
* alpha-D-Glucose 6-phosphate <=> beta-D-Fructose 6-phosphate (R02740, EC 5.3.1.9). Catalysed by glucose-6-phosphate isomerase: MicB006_2650, MicB006_3320; glucose/mannose-6-phosphate isomerase: MicB006_1040.
* D-Fructose 6-phosphate <=> D-Fructose 1,6-bisphosphate. Diphosphate + D-Fructose 6-phosphate <=> Orthophosphate + D-Fructose 1,6-bisphosphate (R00764, EC 2.7.1.90). Catalysed by ATP-dependent phosphofructokinase / diphosphate-dependent phosphofructokinase: MicB006_3532.
* Pyruvate <=> Phosphoenolpyruvate. ATP + Pyruvate + Orthophosphate <=> AMP + Phosphoenolpyruvate + Diphosphate (R00206, EC 2.7.9.1). Catalysed by pyruvate, orthophosphate dikinase: MicB006_3831, MicB006_5471.
* Acetate => Acetyl-CoA. ATP + Acetate + CoA <=> AMP + Diphosphate + Acetyl-CoA (R00235, EC 6.2.1.1). Catalysed by acetyl-CoA synthetase: MicB006_0438.
* Acetaldehyde <=> Acetate. Acetaldehyde + NAD+ + H2O <=> Acetate + NADH + H+ (R00710, EC 1.2.1.3). Catalysed by aldehyde dehydrogenase (NAD+): MicB006_0841, MicB006_5347.
* Acetaldehyde <=> Acetate. Acetaldehyde + NADP+ + H2O <=> Acetate + NADPH + H+ (R00711, EC 1.2.1.-). Catalysed by aldehyde dehydrogenase: MicB006_1021.
* Ethanol <=> Acetaldehyde. Ethanol + NADP+ <=> Acetaldehyde + NADPH + H+ (R00746, EC 1.1.1.2). Catalysed by alcohol dehydrogenase (NADP+): MicB006_1875.
* Ethanol <=> Acetaldehyde. Ethanol + NAD+ <=> Acetaldehyde + NADH + H+ (R00754, EC 1.1.1.1). Catalysed by S-(hydroxymethyl)glutathione dehydrogenase / alcohol dehydrogenase: MicB006_5348, MicB006_5063; acetaldehyde dehydrogenase / alcohol dehydrogenase: MicB006_2981; alcohol dehydrogenase, propanol-preferring: MicB006_2305, MicB006_5469.
* D-Glucose 1-phosphate <=> alpha-D-Glucose 6-phosphate (R00959, EC 5.4.2.2). Catalysed by phosphoglucomutase: MicB006_5176.

The pathway described above: Glycolysis / Gluconeogenesis - Micromonospora sp. B006
KEGG pathway micb00010
Class: Metabolism > Carbohydrate metabolism

Glycolysis is the process of converting glucose into pyruvate and generating small amounts of ATP (energy) and NADH (reducing power). It is a central pathway that produces important precursor metabolites: six-carbon compounds of glucose-6P and fructose-6P and three-carbon compounds of glycerone-P, glyceraldehyde-3P, glycerate-3P, phosphoenolpyruvate, and pyruvate. Acetyl-CoA, another important precursor metabolite, is produced by oxidative decarboxylation of pyruvate. When the enzyme genes of this pathway are examined in completely sequenced genomes, the reaction steps of three-carbon compounds from glycerone-P to pyruvate form a conserved core module, which is found in almost all organisms and which sometimes contains operon structures in bacterial genomes. Gluconeogenesis is a synthesis pathway of glucose from noncarbohydrate precursors. It is essentially a reversal of glycolysis with minor variations of alternative paths.

Modules complete in this genome:
* Glycolysis, core module involving three-carbon compounds (M00002)
* Gluconeogenesis, oxaloacetate => fructose-6P (M00003)
* Glycolysis (Embden-Meyerhof pathway), glucose => pyruvate (M00001)
* Pyruvate oxidation, pyruvate => acetyl-CoA (M00307)
